One subsystem of AGORA 1.03 Brevibacterium casei S18, a genome-scale metabolic model of Brevibacterium casei S18: 3 reactions and 3 genes.

1. UTP-Glucose-1-Phosphate Uridylyltransferase
   D-Glucose 1-phosphate + proton + UTP <=> Diphosphate + UDPglucose  (cytosol)
   Genes: g.25726.CDS.73

2. UDPglucose 4-Epimerase, EC 5.1.3.2
   UDPglucose <=> UDP-D-galactose(2-)  (cytosol)
   Genes: g.25726.CDS.894

3. Tagatose-bisphosphate aldolase, EC 4.1.2.40
   D-Tagatose 1,6-biphosphate <=> Dihydroxyacetone phosphate + Glyceraldehyde 3-phosphate  (cytosol)
   Genes: g.25726.CDS.1565

Subsystem: Galactose metabolism